A KEGG organism pathway
Organism: Clostridium botulinum H04402 065 (Prokaryotes > Bacteria > Clostridia > Clostridium)
The steps and any description are KEGG's general ones. This genome's genes are matched to them by orthology.

Reaction sequence 1 (genes listed for only part of it):
Step 1: GTP => 2,5-Diamino-6-(5-phospho-D-ribosylamino)pyrimidin-4(3H)-one. GTP + 4 H2O <=> Formate + 2,5-Diamino-6-(5-phospho-D-ribosylamino)pyrimidin-4(3H)-one + 2 Orthophosphate (R00425, EC 3.5.4.25). Catalysed by 3,4-dihydroxy 2-butanone 4-phosphate synthase / GTP cyclohydrolase II: H04402_02954.
Step 2: 2,5-Diamino-6-(5-phospho-D-ribosylamino)pyrimidin-4(3H)-one => 5-Amino-6-(5'-phosphoribosylamino)uracil. 2,5-Diamino-6-(5-phospho-D-ribosylamino)pyrimidin-4(3H)-one + H2O <=> 5-Amino-6-(5'-phosphoribosylamino)uracil + Ammonia (R03459, EC 3.5.4.26). Catalysed by diaminohydroxyphosphoribosylaminopyrimidine deaminase / 5-amino-6-(5-phosphoribosylamino)uracil reductase: H04402_02956.
Step 3: 5-Amino-6-(5'-phosphoribosylamino)uracil => 5-Amino-6-(5'-phospho-D-ribitylamino)uracil. 5-Amino-6-(5'-phospho-D-ribitylamino)uracil + NADP+ <=> 5-Amino-6-(5'-phosphoribosylamino)uracil + NADPH + H+ (R03458, EC 1.1.1.193). Catalysed by diaminohydroxyphosphoribosylaminopyrimidine deaminase / 5-amino-6-(5-phosphoribosylamino)uracil reductase: H04402_02956.
Step 4: 5-Amino-6-(5'-phospho-D-ribitylamino)uracil => 5-Amino-6-(1-D-ribitylamino)uracil. Reaction R07280. No gene is listed for this step.
Step 5: New starting compound: D-Ribulose 5-phosphate => L-3,4-Dihydroxybutan-2-one 4-phosphate. D-Ribulose 5-phosphate <=> L-3,4-Dihydroxybutan-2-one 4-phosphate + Formate (R07281, EC 4.1.99.12). Catalysed by 3,4-dihydroxy 2-butanone 4-phosphate synthase / GTP cyclohydrolase II: H04402_02954.
Step 6: 5-Amino-6-(1-D-ribitylamino)uracil + L-3,4-Dihydroxybutan-2-one 4-phosphate => 6,7-Dimethyl-8-(D-ribityl)lumazine. 5-Amino-6-(1-D-ribitylamino)uracil + L-3,4-Dihydroxybutan-2-one 4-phosphate <=> 6,7-Dimethyl-8-(D-ribityl)lumazine + 2 H2O + Orthophosphate (R04457, EC 2.5.1.78). Catalysed by 6,7-dimethyl-8-ribityllumazine synthase: H04402_02953.
Step 7: 6,7-Dimethyl-8-(D-ribityl)lumazine => Riboflavin. 2 6,7-Dimethyl-8-(D-ribityl)lumazine <=> Riboflavin + 5-Amino-6-(1-D-ribitylamino)uracil (R00066, EC 2.5.1.9). Catalysed by riboflavin synthase: H04402_02955.
Step 8: Riboflavin => FMN. ATP + Riboflavin <=> ADP + FMN (R00549, EC 2.7.1.26). Catalysed by riboflavin kinase / FMN adenylyltransferase: H04402_02441.
Step 9: FMN => FAD. ATP + FMN <=> Diphosphate + FAD (R00161, EC 2.7.7.2). Catalysed by riboflavin kinase / FMN adenylyltransferase: H04402_02441.

Further reactions:
  Dimethylallyl diphosphate => Dimethylallyl phosphate. Dimethylallyl diphosphate + H2O <=> Dimethylallyl phosphate + Orthophosphate (R12896, EC 3.6.1.-). Catalysed by ADP-ribose diphosphatase: H04402_00493, H04402_01866.
  Prenol => Dimethylallyl phosphate. Prenol + ATP <=> Dimethylallyl phosphate + ADP (R12897, EC 2.7.1.-). Catalysed by hydroxyethylthiazole kinase: H04402_00469, H04402_02267.

This pathway is Riboflavin metabolism - Clostridium botulinum H04402 065.
KEGG pathway cbj00740
Class: Metabolism > Metabolism of cofactors and vitamins
